iexGF_MM_BT (opencobra/cobratoolbox): IMP Biosynthesis
Organism: Bacteroides thetaiotaomicron VPI-5482
10 reactions and 8 genes.

1. glutamine phosphoribosyldiphosphate amidotransferase
   MMh2o + MMprpp + MMgln-L -> MMglu-L + MMppi + MMpram  (cytosol)
   Genes: 231327.1

2. phosphoribosylglycinamide synthase
   MMatp + MMgly + MMpram <-> MMadp + MMh + MMpi + MMgar  (cytosol)
   Genes: 14450.1 or 14450.2

3. phosphoribosylaminoimidazolesuccinocarboxamide synthase
   MMatp + MMasp-L + MM5aizc <-> MMadp + MMh + MMpi + MM25aics  (cytosol)
   Genes: 67054.1

4. adenylosuccinate lyase
   MM25aics -> MMfum + MMaicar  (cytosol)
   Genes: 11564.1 or 11564.2

5. phosphoribosylaminoimidazolecarboxamide formyltransferase
   MM10fthf + MMaicar <-> MMfprica + MMthf  (cytosol)
   Genes: 108147.1

6. IMP cyclohydrolase
   MMh2o + MMimp <-> MMfprica  (cytosol)
   Genes: 108147.1

7. phosphoribosylglycinamide formyltransferase
   MM10fthf + MMgar <-> MMh + MMthf + MMfgam  (cytosol)
   Genes: 14450.1 or 14450.2

8. phosphoribosylformylglycinamidine synthase
   MMh2o + MMatp + MMgln-L + MMfgam -> MMadp + MMh + MMpi + MMglu-L + MMfpram  (cytosol)
   Genes: 237823.1

9. phosphoribosylaminoimidazole synthase
   MMatp + MMfpram -> MMadp + 2 MMh + MMpi + MMair  (cytosol)
   Genes: 14450.1 or 14450.2

10. phosphoribosylaminoimidazole carboxylase
   MMco2 + MMair <-> MMh + MM5aizc  (cytosol)
   Genes: 67054.1